Glycerophospholipid metabolism in an organism or community that the file does not name
Subsystem of SRR9275346.asm1 (Gibbons-Lab/2021_microbiome_course_data), a genome-scale metabolic model of an organism or community that the file does not name. It holds 84 reactions and 8 genes.
The model file names no subsystems; reactions are grouped by the subsystem or pathway that their identifiers have in BiGG, VMH, KEGG or MetaCyc, so a group may be only a fragment of its pathway.

1. 2-acyl-glycerophospho-ethanolamine acyltransferase (n-C12:0) (2AGPEAT120)
   2-Acyl-sn-glycero-3-phosphoethanolamine (n-C12:0) + ATP + Dodecanoate (n-C12:0) → AMP + Phosphatidylethanolamine (didodecanoyl, n-C12:0) + Diphosphate  (cytosol)
   Genes: k141_625_77

2. 2-acyl-glycerophospho-ethanolamine acyltransferase (n-C14:0) (2AGPEAT140)
   2-Acyl-sn-glycero-3-phosphoethanolamine (n-C14:0) + ATP + Tetradecanoate (n-C14:0) → AMP + Phosphatidylethanolamine (ditetradecanoyl, n-C14:0) + Diphosphate  (cytosol)
   Genes: k141_625_77

3. 2-acyl-glycerophospho-ethanolamine acyltransferase (n-C16:0) (2AGPEAT160), EC 2.3.1.40
   2-Acyl-sn-glycero-3-phosphoethanolamine (n-C16:0) + ATP + Hexadecanoate (n-C16:0) → AMP + Phosphatidylethanolamine (dihexadecanoyl, n-C16:0) + Diphosphate  (cytosol)
   Genes: k141_625_77

4. 2-acyl-glycerophospho-ethanolamine acyltransferase (n-C18:0) (2AGPEAT180), EC 2.3.1.40
   2-Acyl-sn-glycero-3-phosphoethanolamine (n-C18:0) + ATP + Octadecanoate (n-C18:0) → AMP + Phosphatidylethanolamine (dioctadecanoyl, n-C18:0) + Diphosphate  (cytosol)
   Genes: k141_625_77

5. 2-acyl-glycerophospho-ethanolamine acyltransferase (n-C18:1) (2AGPEAT181)
   2-Acyl-sn-glycero-3-phosphoethanolamine (n-C18:1) + ATP + Octadecenoate (n-C18:1) → AMP + Phosphatidylethanolamine (dioctadec-11-enoyl, n-C18:1) + Diphosphate  (cytosol)
   Genes: k141_625_77

6. 2-acyl-glycerophospho-glycerol acyltransferase (n-C12:0) (2AGPGAT120)
   2-Acyl-sn-glycero-3-phosphoglycerol (n-C12:0) + ATP + Dodecanoate (n-C12:0) → AMP + Phosphatidylglycerol (didodecanoyl, n-C12:0) + Diphosphate  (cytosol)
   Genes: k141_625_77

7. 2-acyl-glycerophospho-glycerol acyltransferase (n-C14:0) (2AGPGAT140)
   2-Acyl-sn-glycero-3-phosphoglycerol (n-C14:0) + ATP + Tetradecanoate (n-C14:0) → AMP + Phosphatidylglycerol (ditetradecanoyl, n-C14:0) + Diphosphate  (cytosol)
   Genes: k141_625_77

8. 2-acyl-glycerophospho-glycerol acyltransferase (n-C16:0) (2AGPGAT160)
   2-Acyl-sn-glycero-3-phosphoglycerol (n-C16:0) + ATP + Hexadecanoate (n-C16:0) → AMP + Phosphatidylglycerol (dihexadecanoyl, n-C16:0) + Diphosphate  (cytosol)
   Genes: k141_625_77

9. 2-acyl-glycerophospho-glycerol acyltransferase (n-C18:0) (2AGPGAT180)
   2-Acyl-sn-glycero-3-phosphoglycerol (n-C18:0) + ATP + Octadecanoate (n-C18:0) → AMP + Phosphatidylglycerol (dioctadecanoyl, n-C18:0) + Diphosphate  (cytosol)
   Genes: k141_625_77

10. 2-acyl-glycerophospho-glycerol acyltransferase (n-C18:1) (2AGPGAT181)
   2-Acyl-sn-glycero-3-phosphoglycerol (n-C18:1) + ATP + Octadecenoate (n-C18:1) → AMP + Phosphatidylglycerol (dioctadec-11-enoyl, n-C18:1) + Diphosphate  (cytosol)
   Genes: k141_625_77

11. Diacylglycerol kinase (n-C14:0) (DAGK140)
   1,2-Diacyl-sn-glycerol (ditetradecanoyl, n-C14:0) + ATP → ADP + H+ + 1,2-ditetradecanoyl-sn-glycerol 3-phosphate  (cytosol)

12. CDP-diacylglycerol synthetase (n-C14:0) (DASYN140), EC 2.7.7.41
   CTP + H+ + 1,2-ditetradecanoyl-sn-glycerol 3-phosphate → CDP-1,2-ditetradecanoylglycerol + Diphosphate  (cytosol)
   Genes: k141_456_27

13. Phosphatidylglycerol synthase (n-C14:0) (PGSA140)
   CDP-1,2-ditetradecanoylglycerol + Glycerol 3-phosphate → CMP + H+ + Phosphatidylglycerophosphate (ditetradecanoyl, n-C14:0)  (cytosol)
   Genes: k141_456_16 or k141_711_281

14. Diacylglycerol kinase (n-C14:1) (DAGK141)
   1,2-Diacyl-sn-glycerol (ditetradec-7-enoyl, n-C14:1) + ATP → ADP + H+ + 1,2-ditetradec-7-enoyl-sn-glycerol 3-phosphate  (cytosol)

15. CDP-diacylglycerol synthetase (n-C14:1) (DASYN141), EC 2.7.7.41
   CTP + H+ + 1,2-ditetradec-7-enoyl-sn-glycerol 3-phosphate → CDP-1,2-ditetradec-7-enoylglycerol + Diphosphate  (cytosol)
   Genes: k141_456_27

16. Phosphatidylglycerol synthase (n-C14:1) (PGSA141)
   CDP-1,2-ditetradec-7-enoylglycerol + Glycerol 3-phosphate → CMP + H+ + Phosphatidylglycerophosphate (ditetradec-7-enoyl, n-C14:1)  (cytosol)
   Genes: k141_456_16 or k141_711_281

17. Diacylglycerol kinase (n-C16:0) (DAGK160), EC 2.7.1.107
   1,2-Diacyl-sn-glycerol (dihexadecanoyl, n-C16:0) + ATP → ADP + H+ + 1,2-dihexadecanoyl-sn-glycerol 3-phosphate  (cytosol)
   Genes: k141_848_163

18. CDP-diacylglycerol synthetase (n-C16:0) (DASYN160), EC 2.7.7.41
   CTP + H+ + 1,2-dihexadecanoyl-sn-glycerol 3-phosphate → CDP-1,2-dihexadecanoylglycerol + Diphosphate  (cytosol)
   Genes: k141_456_27

19. Phosphatidylglycerol synthase (n-C16:0) (PGSA160), EC 2.7.8.5
   CDP-1,2-dihexadecanoylglycerol + Glycerol 3-phosphate → CMP + H+ + Phosphatidylglycerophosphate (dihexadecanoyl, n-C16:0)  (cytosol)
   Genes: k141_456_16 or k141_711_281

20. Diacylglycerol kinase (n-C16:1) (DAGK161)
   1,2-Diacyl-sn-glycerol (dihexadec-9-enoyl, n-C16:1) + ATP → ADP + H+ + 1,2-dihexadec-9-enoyl-sn-glycerol 3-phosphate  (cytosol)

21. CDP-diacylglycerol synthetase (n-C16:1) (DASYN161), EC 2.7.7.41
   CTP + H+ + 1,2-dihexadec-9-enoyl-sn-glycerol 3-phosphate → CDP-1,2-dihexadec-9-enoylglycerol + Diphosphate  (cytosol)
   Genes: k141_456_27

22. Phosphatidylglycerol synthase (n-C16:1) (PGSA161), EC 2.7.8.5
   CDP-1,2-dihexadec-9-enoylglycerol + Glycerol 3-phosphate → CMP + H+ + Phosphatidylglycerophosphate (dihexadec-9-enoyl, n-C16:1)  (cytosol)
   Genes: k141_456_16 or k141_711_281

23. Diacylglycerol kinase (n-C18:0) (DAGK180)
   1,2-Diacyl-sn-glycerol (dioctadecanoyl, n-C18:0) + ATP → ADP + H+ + 1,2-dioctadecanoyl-sn-glycerol 3-phosphate  (cytosol)

24. CDP-diacylglycerol synthetase (n-C18:0) (DASYN180), EC 2.7.7.41
   CTP + H+ + 1,2-dioctadecanoyl-sn-glycerol 3-phosphate → CDP-1,2-dioctadecanoylglycerol + Diphosphate  (cytosol)
   Genes: k141_456_27

25. Phosphatidylglycerol synthase (n-C18:0) (PGSA180), EC 2.7.8.5
   CDP-1,2-dioctadecanoylglycerol + Glycerol 3-phosphate → CMP + H+ + Phosphatidylglycerophosphate (dioctadecanoyl, n-C18:0)  (cytosol)
   Genes: k141_456_16 or k141_711_281

26. Diacylglycerol kinase (n-C18:1) (DAGK181)
   1,2-Diacyl-sn-glycerol (dioctadec-11-enoyl, n-C18:1) + ATP → ADP + H+ + 1,2-dioctadec-11-enoyl-sn-glycerol 3-phosphate  (cytosol)

27. CDP-diacylglycerol synthetase (n-C18:1) (DASYN181), EC 2.7.7.41
   CTP + H+ + 1,2-dioctadec-11-enoyl-sn-glycerol 3-phosphate → CDP-1,2-dioctadec-11-enoylglycerol + Diphosphate  (cytosol)
   Genes: k141_456_27

28. Phosphatidylglycerol synthase (n-C18:1) (PGSA181), EC 2.7.8.5
   CDP-1,2-dioctadec-11-enoylglycerol + Glycerol 3-phosphate → CMP + H+ + Phosphatidylglycerophosphate (dioctadec-11-enoyl, n-C18:1)  (cytosol)
   Genes: k141_456_16 or k141_711_281

29. Glycerol 3 phosphate dehydrogenase  NAD (G3PD1ir), EC 1.1.1.8, 1.1.1.94
   Dihydroxyacetone phosphate + H+ + NADH ⇌ Glycerol 3-phosphate + NAD+  (cytosol)
   Genes: k141_848_211

30. Glycerol-3-phosphate acyltransferase (C12:0) (G3PAT120), EC 2.3.1.15
   Dodecanoyl-ACP (n-C12:0ACP) + Glycerol 3-phosphate → 1-dodecanoyl-sn-glycerol 3-phosphate + Acyl carrier protein  (cytosol)

31. 1-tetradecanoyl-sn-glycerol 3-phosphate O-acyltransferase (n-C12:0) (AGPAT120), EC 2.3.1.51
   1-dodecanoyl-sn-glycerol 3-phosphate + Dodecanoyl-ACP (n-C12:0ACP) → Acyl carrier protein + 1,2-didodecanoyl-sn-glycerol 3-phosphate  (cytosol)
   Genes: k141_711_270

32. CDP-diacylglycerol synthetase (n-C12:0) (DASYN120), EC 2.7.7.41
   CTP + H+ + 1,2-didodecanoyl-sn-glycerol 3-phosphate → CDP-1,2-didodecanoylglycerol + Diphosphate  (cytosol)
   Genes: k141_456_27

33. Phosphatidylglycerol synthase (n-C12:0) (PGSA120), EC 2.7.8.5
   CDP-1,2-didodecanoylglycerol + Glycerol 3-phosphate → CMP + H+ + Phosphatidylglycerophosphate (didodecanoyl, n-C12:0)  (cytosol)
   Genes: k141_456_16 or k141_711_281

34. Glycerol-3-phosphate acyltransferase (C14:1) (G3PAT141), EC 2.3.1.15
   Glycerol 3-phosphate + Cis-tetradec-7-enoyl-[acyl-carrier protein] (n-C14:1) → 1-tetradec-7-enoyl-sn-glycerol 3-phosphate + Acyl carrier protein  (cytosol)

35. 1-tetradec-7-enoyl-sn-glycerol 3-phosphate O-acyltransferase (n-C14:1) (AGPAT141), EC 2.3.1.51
   1-tetradec-7-enoyl-sn-glycerol 3-phosphate + Cis-tetradec-7-enoyl-[acyl-carrier protein] (n-C14:1) → Acyl carrier protein + 1,2-ditetradec-7-enoyl-sn-glycerol 3-phosphate  (cytosol)
   Genes: k141_711_270

36. Glycerol-3-phosphate acyltransferase (C16:1) (G3PAT161), EC 2.3.1.15
   Glycerol 3-phosphate + Cis-hexadec-9-enoyl-[acyl-carrier protein] (n-C16:1) → 1-hexadec-9-enoyl-sn-glycerol 3-phosphate + Acyl carrier protein  (cytosol)

37. 1-hexadec-7-enoyl-sn-glycerol 3-phosphate O-acyltransferase (n-C16:1) (AGPAT161), EC 2.3.1.51
   1-hexadec-9-enoyl-sn-glycerol 3-phosphate + Cis-hexadec-9-enoyl-[acyl-carrier protein] (n-C16:1) → Acyl carrier protein + 1,2-dihexadec-9-enoyl-sn-glycerol 3-phosphate  (cytosol)
   Genes: k141_711_270

38. Glycerophosphodiester phosphodiesterase (Glycerophosphoethanolamine) (GPDDA2), EC 3.1.4.2, 3.1.4.46
   Sn-Glycero-3-phosphoethanolamine + H2O → Ethanolamine + Glycerol 3-phosphate + H+  (cytosol)
   Genes: k141_848_150

39. Lysophospholipase L2 (2-acylglycerophosphoglycerol, n-C14:1) (LPLIPAL2G141)
   2-Acyl-sn-glycero-3-phosphoglycerol (n-C14:1) + H2O → Glycerophosphoglycerol + H+ + Tetradecenoate (n-C14:1)  (cytosol)

40. Glycerophosphodiester phosphodiesterase (Glycerophosphoglycerol) (GPDDA4), EC 3.1.4.46
   Glycerophosphoglycerol + H2O → Glycerol 3-phosphate + Glycerol + H+  (cytosol)
   Genes: k141_848_150

41. 2-acyl-glycerophospho-ethanolamine acyltransferase (n-C14:1) (2AGPEAT141)
   2-Acyl-sn-glycero-3-phosphoethanolamine (n-C14:1) + ATP + Tetradecenoate (n-C14:1) → AMP + Phosphatidylethanolamine (ditetradec-7-enoyl, n-C14:1) + Diphosphate  (cytosol)
   Genes: k141_625_77

42. 2-acyl-glycerophospho-glycerol acyltransferase (n-C14:1) (2AGPGAT141)
   2-Acyl-sn-glycero-3-phosphoglycerol (n-C14:1) + ATP + Tetradecenoate (n-C14:1) → AMP + Phosphatidylglycerol (ditetradec-7-enoyl, n-C14:1) + Diphosphate  (cytosol)
   Genes: k141_625_77

43. Lysophospholipase L2 (2-acylglycerophosphoglycerol, n-C16:1) (LPLIPAL2G161)
   2-Acyl-sn-glycero-3-phosphoglycerol (n-C16:1) + H2O → Glycerophosphoglycerol + H+ + Hexadecenoate (n-C16:1)  (cytosol)

44. 2-acyl-glycerophospho-ethanolamine acyltransferase (n-C16:1) (2AGPEAT161)
   2-Acyl-sn-glycero-3-phosphoethanolamine (n-C16:1) + ATP + Hexadecenoate (n-C16:1) → AMP + Phosphatidylethanolamine (dihexadec-9enoyl, n-C16:1) + Diphosphate  (cytosol)
   Genes: k141_625_77

45. 2-acyl-glycerophospho-glycerol acyltransferase (n-C16:1) (2AGPGAT161)
   2-Acyl-sn-glycero-3-phosphoglycerol (n-C16:1) + ATP + Hexadecenoate (n-C16:1) → AMP + Phosphatidylglycerol (dihexadec-9-enoyl, n-C16:1) + Diphosphate  (cytosol)
   Genes: k141_625_77

46. Phosphatidate phosphatase (periplasmic, n-C14:1) (PAPA141pp)
   H2O + 1,2-ditetradec-7-enoyl-sn-glycerol 3-phosphate → 1,2-Diacyl-sn-glycerol (ditetradec-7-enoyl, n-C14:1) + Phosphate  (periplasm)

47. Phosphatidate phosphatase (periplasmic, n-C16:1) (PAPA161pp)
   H2O + 1,2-dihexadec-9-enoyl-sn-glycerol 3-phosphate → 1,2-Diacyl-sn-glycerol (dihexadec-9-enoyl, n-C16:1) + Phosphate  (periplasm)

48. Phosphatidylglycerol phosphate phosphatase (periplasm, n-C14:0) (PGPP120pp), EC 3.1.3.27
   H2O + Phosphatidylglycerophosphate (didodecanoyl, n-C12:0) → Phosphatidylglycerol (didodecanoyl, n-C12:0) + Phosphate  (periplasm)

49. Phospholipase A1 (phosphatidylglycerol, n-C12:0) (periplasm) (PLIPA1G120pp)
   H2O + Phosphatidylglycerol (didodecanoyl, n-C12:0) → 2-Acyl-sn-glycero-3-phosphoglycerol (n-C12:0) + Dodecanoate (n-C12:0) + H+  (periplasm)

50. Phospholipase A2 (phosphatidylglycerol, n-C12:0) (periplasm) (PLIPA2G120pp)
   H2O + Phosphatidylglycerol (didodecanoyl, n-C12:0) → 1-Acyl-sn-glycero-3-phosphoglycerol (n-C12:0) + Dodecanoate (n-C12:0) + H+  (periplasm)

51. Lysophospholipase L1 (2-acylglycerophosphoglycerol, n-C12:0) (periplasm) (LPLIPAL1G120pp)
   1-Acyl-sn-glycero-3-phosphoglycerol (n-C12:0) + H2O → Dodecanoate (n-C12:0) + Glycerophosphoglycerol + H+  (periplasm)

52. Phosphatidylglycerol phosphate phosphatase (periplasm, n-C14:0) (PGPP140pp)
   H2O + Phosphatidylglycerophosphate (ditetradecanoyl, n-C14:0) → Phosphatidylglycerol (ditetradecanoyl, n-C14:0) + Phosphate  (periplasm)

53. Cardiolipin synthase (periplasmic, n-C14:0) (CLPNS140pp)
   2 Phosphatidylglycerol (ditetradecanoyl, n-C14:0) ⇌ Cardiolipin (tetratetradecanoyl, n-C14:0) + Glycerol  (periplasm)

54. Cardiolipin hydrolase (periplasm, n-C14:0) (CLPNH140pp)
   Cardiolipin (tetratetradecanoyl, n-C14:0) + H2O → H+ + 1,2-ditetradecanoyl-sn-glycerol 3-phosphate + Phosphatidylglycerol (ditetradecanoyl, n-C14:0)  (periplasm)

55. Phosphatidate phosphatase (periplasmic, n-C14:0) (PAPA140pp)
   H2O + 1,2-ditetradecanoyl-sn-glycerol 3-phosphate → 1,2-Diacyl-sn-glycerol (ditetradecanoyl, n-C14:0) + Phosphate  (periplasm)

56. Phospholipase A1 (phosphatidylglycerol, n-C14:0) (periplasm) (PLIPA1G140pp)
   H2O + Phosphatidylglycerol (ditetradecanoyl, n-C14:0) → 2-Acyl-sn-glycero-3-phosphoglycerol (n-C14:0) + H+ + Tetradecanoate (n-C14:0)  (periplasm)

57. Cardiolipin synthase (periplasmic, n-C16:0) (CLPNS160pp)
   2 Phosphatidylglycerol (dihexadecanoyl, n-C16:0) ⇌ Cardiolipin (tetrahexadecanoyl, n-C16:0) + Glycerol  (periplasm)

58. Cardiolipin hydrolase (periplasm, n-C16:0) (CLPNH160pp)
   Cardiolipin (tetrahexadecanoyl, n-C16:0) + H2O → H+ + 1,2-dihexadecanoyl-sn-glycerol 3-phosphate + Phosphatidylglycerol (dihexadecanoyl, n-C16:0)  (periplasm)

59. Phosphatidate phosphatase (periplasmic, n-C16:0) (PAPA160pp), EC 3.1.3.4
   H2O + 1,2-dihexadecanoyl-sn-glycerol 3-phosphate → 1,2-Diacyl-sn-glycerol (dihexadecanoyl, n-C16:0) + Phosphate  (periplasm)

60. Phospholipase A1 (phosphatidylglycerol, n-C16:0) (periplasm) (PLIPA1G160pp)
   H2O + Phosphatidylglycerol (dihexadecanoyl, n-C16:0) → 2-Acyl-sn-glycero-3-phosphoglycerol (n-C16:0) + H+ + Hexadecanoate (n-C16:0)  (periplasm)

61. Cardiolipin synthase (periplasmic, n-C18:0) (CLPNS180pp)
   2 Phosphatidylglycerol (dioctadecanoyl, n-C18:0) ⇌ Cardiolipin (tetraoctadecanoyl, n-C18:0) + Glycerol  (periplasm)

62. Cardiolipin hydrolase (periplasm, n-C18:0) (CLPNH180pp)
   Cardiolipin (tetraoctadecanoyl, n-C18:0) + H2O → H+ + 1,2-dioctadecanoyl-sn-glycerol 3-phosphate + Phosphatidylglycerol (dioctadecanoyl, n-C18:0)  (periplasm)

63. Phosphatidate phosphatase (periplasmic, n-C18:0) (PAPA180pp)
   H2O + 1,2-dioctadecanoyl-sn-glycerol 3-phosphate → 1,2-Diacyl-sn-glycerol (dioctadecanoyl, n-C18:0) + Phosphate  (periplasm)

64. Phospholipase A1 (phosphatidylglycerol, n-C18:0) (periplasm) (PLIPA1G180pp)
   H2O + Phosphatidylglycerol (dioctadecanoyl, n-C18:0) → 2-Acyl-sn-glycero-3-phosphoglycerol (n-C18:0) + H+ + Octadecanoate (n-C18:0)  (periplasm)

65. Cardiolipin synthase (periplasmic, n-C18:1) (CLPNS181pp)
   2 Phosphatidylglycerol (dioctadec-11-enoyl, n-C18:1) ⇌ Cardiolipin (tetraoctadec-11-enoyl, n-C18:1) + Glycerol  (periplasm)

66. Cardiolipin hydrolase (periplasm, n-C18:1) (CLPNH181pp)
   Cardiolipin (tetraoctadec-11-enoyl, n-C18:1) + H2O → H+ + 1,2-dioctadec-11-enoyl-sn-glycerol 3-phosphate + Phosphatidylglycerol (dioctadec-11-enoyl, n-C18:1)  (periplasm)

67. Phosphatidate phosphatase (periplasmic, n-C18:1) (PAPA181pp)
   H2O + 1,2-dioctadec-11-enoyl-sn-glycerol 3-phosphate → 1,2-Diacyl-sn-glycerol (dioctadec-11-enoyl, n-C18:1) + Phosphate  (periplasm)

68. Phospholipase A1 (phosphatidylglycerol, n-C18:1) (periplasm) (PLIPA1G181pp)
   H2O + Phosphatidylglycerol (dioctadec-11-enoyl, n-C18:1) → 2-Acyl-sn-glycero-3-phosphoglycerol (n-C18:1) + H+ + Octadecenoate (n-C18:1)  (periplasm)

69. Phosphatidylglycerol phosphate phosphatase (periplasm, n-C14:1) (PGPP141pp)
   H2O + Phosphatidylglycerophosphate (ditetradec-7-enoyl, n-C14:1) → Phosphatidylglycerol (ditetradec-7-enoyl, n-C14:1) + Phosphate  (periplasm)

70. Phospholipase A1 (phosphatidylglycerol, n-C14:1) (periplasm) (PLIPA1G141pp)
   H2O + Phosphatidylglycerol (ditetradec-7-enoyl, n-C14:1) → 2-Acyl-sn-glycero-3-phosphoglycerol (n-C14:1) + H+ + Tetradecenoate (n-C14:1)  (periplasm)

71. Phosphatidylglycerol phosphate phosphatase (periplasm, n-C16:0) (PGPP160pp), EC 3.1.3.27
   H2O + Phosphatidylglycerophosphate (dihexadecanoyl, n-C16:0) → Phosphatidylglycerol (dihexadecanoyl, n-C16:0) + Phosphate  (periplasm)

72. Phosphatidylglycerol phosphate phosphatase (periplasm, n-C16:1) (PGPP161pp), EC 3.1.3.27
   H2O + Phosphatidylglycerophosphate (dihexadec-9-enoyl, n-C16:1) → Phosphatidylglycerol (dihexadec-9-enoyl, n-C16:1) + Phosphate  (periplasm)

73. Phospholipase A1 (phosphatidylglycerol, n-C16:1) (periplasm) (PLIPA1G161pp)
   H2O + Phosphatidylglycerol (dihexadec-9-enoyl, n-C16:1) → 2-Acyl-sn-glycero-3-phosphoglycerol (n-C16:1) + H+ + Hexadecenoate (n-C16:1)  (periplasm)

74. Phosphatidylglycerol phosphate phosphatase (periplasm, n-C18:0) (PGPP180pp), EC 3.1.3.27
   H2O + Phosphatidylglycerophosphate (dioctadecanoyl, n-C18:0) → Phosphatidylglycerol (dioctadecanoyl, n-C18:0) + Phosphate  (periplasm)

75. Phosphatidylglycerol phosphate phosphatase (periplasm, n-C18:1) (PGPP181pp), EC 3.1.3.27
   H2O + Phosphatidylglycerophosphate (dioctadec-11-enoyl, n-C18:1) → Phosphatidylglycerol (dioctadec-11-enoyl, n-C18:1) + Phosphate  (periplasm)

76. Phospholipase A1 (phosphatidylethanolamine, n-C12:0) (periplasm) (PLIPA1E120pp)
   H2O + Phosphatidylethanolamine (didodecanoyl, n-C12:0) → 2-Acyl-sn-glycero-3-phosphoethanolamine (n-C12:0) + Dodecanoate (n-C12:0) + H+  (periplasm)

77. Phospholipase A1 (phosphatidylethanolamine, n-C14:0) (periplasm) (PLIPA1E140pp)
   H2O + Phosphatidylethanolamine (ditetradecanoyl, n-C14:0) → 2-Acyl-sn-glycero-3-phosphoethanolamine (n-C14:0) + H+ + Tetradecanoate (n-C14:0)  (periplasm)

78. Phospholipase A1 (phosphatidylethanolamine, n-C14:1) (periplasm) (PLIPA1E141pp)
   H2O + Phosphatidylethanolamine (ditetradec-7-enoyl, n-C14:1) → 2-Acyl-sn-glycero-3-phosphoethanolamine (n-C14:1) + H+ + Tetradecenoate (n-C14:1)  (periplasm)

79. Phospholipase A1 (phosphatidylethanolamine, n-C16:0) (periplasm) (PLIPA1E160pp), EC 3.1.1.32
   H2O + Phosphatidylethanolamine (dihexadecanoyl, n-C16:0) → 2-Acyl-sn-glycero-3-phosphoethanolamine (n-C16:0) + H+ + Hexadecanoate (n-C16:0)  (periplasm)

80. Phospholipase A1 (phosphatidylethanolamine, n-C16:1) (periplasm) (PLIPA1E161pp)
   H2O + Phosphatidylethanolamine (dihexadec-9enoyl, n-C16:1) → 2-Acyl-sn-glycero-3-phosphoethanolamine (n-C16:1) + H+ + Hexadecenoate (n-C16:1)  (periplasm)

81. Phospholipase A1 (phosphatidylethanolamine, n-C18:0) (periplasm) (PLIPA1E180pp), EC 3.1.1.32
   H2O + Phosphatidylethanolamine (dioctadecanoyl, n-C18:0) → 2-Acyl-sn-glycero-3-phosphoethanolamine (n-C18:0) + H+ + Octadecanoate (n-C18:0)  (periplasm)

82. Phospholipase A1 (phosphatidylethanolamine, n-C18:1) (periplasm) (PLIPA1E181pp)
   H2O + Phosphatidylethanolamine (dioctadec-11-enoyl, n-C18:1) → 2-Acyl-sn-glycero-3-phosphoethanolamine (n-C18:1) + H+ + Octadecenoate (n-C18:1)  (periplasm)

83. Phospholipase A2 (phosphatidate, n-C12:0) (periplasm) (PLIPA2A120pp), EC 3.1.1.4
   H2O + 1,2-didodecanoyl-sn-glycerol 3-phosphate → 1-dodecanoyl-sn-glycerol 3-phosphate + Dodecanoate (n-C12:0) + H+  (periplasm)

84. Lysophospholipase L1 (2-acylglycerophosphotidate, n-C12:0) (periplasm) (LPLIPAL1A120pp), EC 3.1.1.5
   1-dodecanoyl-sn-glycerol 3-phosphate + H2O → Dodecanoate (n-C12:0) + Glycerol 3-phosphate + H+  (periplasm)

Genes: k141_625_77, k141_711_270, k141_848_163, k141_456_27, k141_848_211, k141_848_150, k141_456_16, k141_711_281